One subsystem of 1262830.0 (lanl/friendlyNets), a genome-scale metabolic model of Clostridium sp. CAG:632: 11 reactions and 9 genes.
The model file names no subsystems; reactions are grouped by the subsystem or pathway that their identifiers have in BiGG, VMH, KEGG or MetaCyc, so a group may be only a fragment of its pathway.

reaction | equation | compartment | EC | gene rule | PMID
ATP:shikimate 3-phosphotransferase | Shikimate + ATP -> 3-phosphoshikimate + ADP + H+ | cytosol | 2.7.1.71 | CCY57984.1 | -
Phosphoenolpyruvate:3-phosphoshikimate 5-O-(1-carboxyvinyl)-transferase | Phosphoenolpyruvate + 3-phosphoshikimate <-> Phosphate + 5-O--1-Carboxyvinyl-3-phosphoshikimate | cytosol | 2.5.1.19 | CCY59632.1 | -
5-O-(1-Carboxyvinyl)-3-phosphoshikimate phosphate-lyase (chorismate-forming) | 5-O--1-Carboxyvinyl-3-phosphoshikimate -> Phosphate + Chorismate | cytosol | 4.2.3.5 | CCY58980.1 | -
Chorismate pyruvatemutase | Chorismate -> Prephenate | cytosol | 5.4.99.5 | CCY58181.1 or CCY58181.1 | -
Prephenate:NAD+ oxidoreductase(decarboxylating) | Prephenate + NAD -> p-hydroxyphenylpyruvate + NADH + CO2 | cytosol | 1.3.1.12 | CCY59632.1 or CCY59631.1 | -
Prephenate:NADP+ oxidoreductase(decarboxylating) | NADP + Prephenate -> NADPH + CO2 + p-hydroxyphenylpyruvate | cytosol | 1.3.1.13 | CCY59631.1 | -
prephenate hydro-lyase (decarboxylating; phenylpyruvate-forming) | H+ + Prephenate -> Phenylpyruvate + H2O + CO2 | cytosol | 4.2.1.51, 4.2.1.91 | CCY58181.1 or CCY58181.1 | -
Shikimate:NADP+ 3-oxidoreductase | NADP + Shikimate <-> 3-Dehydroshikimate + NADPH + H+ | cytosol | 1.1.1.25, 1.1.1.282 | CCY59801.1 | -
Phosphoenolpyruvate:D-erythrose-4-phosphate C-(1-carboxyvinyl)transferase (phosphate hydrolysing, 2-carboxy-2-oxoethyl-forming) | H2O + Phosphoenolpyruvate + D-Erythrose4-phosphate -> Phosphate + DAHP | cytosol | 2.5.1.54, 4.1.2.15 | CCY59033.1 | -
2-Dehydro-3-deoxy-D-arabino-heptonate 7-phosphate phosphate-lyase (cyclyzing) | DAHP -> 5-Dehydroquinate + Phosphate | cytosol | 4.2.3.4 | CCY59124.1 | -
3-Dehydroquinate hydro-lyase | 5-Dehydroquinate -> H2O + 3-Dehydroshikimate | cytosol | 4.2.1.10 | CCY59802.1 | -

Genes: CCY57984.1, CCY59632.1, CCY59631.1, CCY59124.1, CCY58181.1, CCY59801.1, CCY58980.1, CCY59802.1, CCY59033.1

Subsystem: Phenylalanine, tyrosine and tryptophan biosynthesis